Cardiolipin Biosynthesis CL(12:0/i-12:0/i-13:0/i-16:0) (SMP0267356)

Organism: Mus musculus
Category: Metabolite Pathway / Metabolic

Summary
Cardiolipin (CL) is an important component of the inner mitochondrial membrane where it constitutes about 20% of the total lipid composition. It is essential for the optimal function of numerous enzymes that are involved in mitochondrial energy metabolism (Wikipedia). Cardiolipin biosynthesis occurs mainly in the mitochondria, but there also exists an alternative synthesis route for CDP-diacylglycerol that takes place in the endoplasmic reticulum. This second route may supplement this pathway. All membrane-localized enzymes are coloured dark green in the image. First, dihydroxyacetone phosphate (or glycerone phosphate) from glycolysis is used by the cytosolic enzyme glycerol-3-phosphate dehydrogenase [NAD(+)] to synthesize sn-glycerol 3-phosphate. Second, the mitochondrial outer membrane enzyme glycerol-3-phosphate acyltransferase esterifies an acyl-group to the sn-1 position of sn-glycerol 3-phosphate to form 1-acyl-sn-glycerol 3-phosphate (lysophosphatidic acid or LPA). Third, the enzyme 1-acyl-sn-glycerol-3-phosphate acyltransferase converts LPA into phosphatidic acid (PA or 1,2-diacyl-sn-glycerol 3-phosphate) by esterifying an acyl-group to the sn-2 position of the glycerol backbone. PA is then transferred to the inner mitochondrial membrane to continue cardiolipin synthesis. Fourth, magnesium-dependent phosphatidate cytidylyltransferase catalyzes the conversion of PA into CDP-diacylglycerol. Fifth, CDP-diacylglycerol--glycerol-3-phosphate 3-phosphatidyltransferase synthesizes phosphatidylglycerophosphate (PGP). Sixth, phosphatidylglycerophosphatase and protein-tyrosine phosphatase dephosphorylates PGP to form phosphatidylglycerol (PG). Last, cardiolipin synthase catalyzes the synthesis of cardiolipin by transferring a phosphatidyl group from a second CDP-diacylglycerol to PG. It requires a divalent metal cation cofactor.

References
PMID 3027100, PMID 3755721, PMID 3015943, PMID 1721057, PMID 16682971, PMID 16141072